Reactions with no subsystem in Pseudomonas putida KT2440 (part 3 of 3)
Subsystem of Pseudomonas_SEED_model (Devlin-Moyer/macaw), a genome-scale metabolic model of Pseudomonas putida KT2440. It holds 409 reactions and 302 genes.

262. reduced riboflavin NAD plus oxidoreductase, EC 1.5.1.30, 1.5.1.41
   NADH + 2 H+ + Riboflavin <-> NAD + Reduced riboflavin  (cytosol_0)
   Genes: PP_1945 or PP_2265

263. NAD kinase (dTTP), EC 2.7.1.23
   NAD + TTP <-> NADP + H+ + dTDP  (cytosol_0)
   Genes: PP_2012

264. methionyl aminopeptidase
   H2O + gly-pro-L -> Glycine + L-Proline  (cytosol_0)
   Genes: PP_1590 or PP_0980 or PP_2017

265. (S)-2-methylbutanoyl-CoA:oxygen 2,3-oxidoreductase, EC 1.3.99.2
   O2 + 2 2-Methylbutyryl-CoA -> 2 H2O + 2 Tiglyl-CoA  (cytosol_0)
   Genes: PP_2216 or PP_3638

266. FACOAL150(anteiso), EC 6.2.1.3
   ATP + CoA + fa4 -> PPi + AMP + fa4coa  (cytosol_0)
   Genes: PP_2709 or PP_4550 or PP_3458 or PP_2038 or PP_2766 or PP_4549

267. lactate oxidation, EC 1.1.2.3
   L-Lactate + Ubiquinone-8 -> Pyruvate + Ubiquinol-8  (cytosol_0)
   Genes: PP_4736

268. (1-Hydroxycyclohexan-1-yl)acetyl-CoA cyclohexanone-lyase, EC 4.1.3.35
   (1-Hydroxycyclohexan-1-yl)acetyl-CoA <-> Acetyl-CoA + H+ + Cyclohexanone  (cytosol_0)
   Genes: PP_1791

269. Acetyl-CoA:carbon-dioxide ligase (ADP-forming), EC 6.4.1.2
   Acetyl-CoA + Carboxybiotin-carboxyl-carrier protein -> Malonyl-CoA + Holo-[carboxylase]  (cytosol_0)
   Genes: PP_1996 and PP_1607

270. Malonyl-CoA:anthranilate N-malonyltransferase, EC 2.3.1.113
   Malonyl-CoA + Anthranilate <-> CoA + N-Malonylanthranilate  (cytosol_0)
   Genes: PP_1530

271. biotin-carboxyl-carrier-protein:carbon-dioxide ligase (ADP-forming), EC 6.3.4.14
   ATP + H2CO3 + Holo-[carboxylase] <-> ADP + Phosphate + H+ + Carboxybiotin-carboxyl-carrier protein  (cytosol_0)
   Genes: unknown gene and PP_0437 and PP_0559 and PP_0558

272. Acetyl-CoA:chloramphenicol O3-acetyltransferase, EC 2.3.1.28
   Acetyl-CoA + Chloramphenicol <-> CoA + Chloramphenicol 3-acetate  (cytosol_0)
   Genes: PP_5097

273. isopentadecanoyl-Diacylglycerol kinase, EC 2.7.1.107
   ATP + 1,2-Diisopentadecanoyl-sn-glycerol <-> ADP + 1,2-diisopentadecanoyl-sn-glycerol 3-phosphate  (cytosol_0)
   Genes: PP_2973 or PP_1636

274. isopentadecanoyl-phosphatidate cytidylyltransferase, EC 2.7.7.41
   CTP + 1,2-diisopentadecanoyl-sn-glycerol 3-phosphate <-> PPi + H+ + CDP-1,2-diisopentadecanoylglycerol  (cytosol_0)
   Genes: PP_1596

275. isopentadecanoyl-CDPdiacylglycerol-serine O-phosphatidyltransferase, EC 2.7.8.8
   L-Serine + CDP-1,2-diisopentadecanoylglycerol -> CMP + 2 H+ + Diisopentadecanoylphosphatidylserine  (cytosol_0)
   Genes: PP_4677 or PP_3664

276. isopentadecanoyl-phosphatidylserine decarboxylase, EC 4.1.1.65
   2 H+ + Diisopentadecanoylphosphatidylserine <-> CO2 + Diisopentadecanoylphosphatidylethanolamine  (cytosol_0)
   Genes: PP_4908

277. Biuret amidohydrolase, EC 3.5.1.84
   H2O + H+ + Biuret <-> CO2 + NH3 + Urea  (cytosol_0)
   Genes: PP_4559 or PP_0068

278. 1 4 diguanidinobutane amidinohydrolase, EC 3.5.3.20
   Urea + Agmatine <-> H2O + 1,4-Diguanidinobutane  (cytosol_0)
   Genes: PP_3667

279. D ribose aldose ketose isomerase, EC 5.3.1.20
   D-Ribose <-> D-Ribulose  (cytosol_0)
   Genes: PP_1995

280. diacylglycerol kinase (n-C18:1), EC 2.7.1.107
   ATP + 1,2-Diacyl-sn-glycerol dioctadec-11-enoyl <-> ADP + 1,2-dioctadec-11-enoyl-sn-glycerol 3-phosphate  (cytosol_0)
   Genes: PP_2973 or PP_1636

281. CDP-diacylglycerol synthetase (n-C18:1), EC 2.7.7.41
   CTP + 1,2-dioctadec-11-enoyl-sn-glycerol 3-phosphate <-> PPi + H+ + CDP-1,2-dioctadec-11-enoylglycerol  (cytosol_0)
   Genes: PP_1596

282. Phosphatidylserine syntase (n-C18:1), EC 2.7.8.8
   L-Serine + CDP-1,2-dioctadec-11-enoylglycerol -> CMP + 2 H+ + phosphatidylserine dioctadec-11-enoyl  (cytosol_0)
   Genes: PP_4677 or PP_3664

283. Phosphatidylserine decarboxylase (n-C18:1), EC 4.1.1.65
   2 H+ + phosphatidylserine dioctadec-11-enoyl <-> CO2 + phosphatidylethanolamine dioctadec-11-enoyl  (cytosol_0)
   Genes: PP_4908

284. diacylglycerol kinase (n-C16:0), EC 2.7.1.107
   ATP + 1,2-Diacyl-sn-glycerol dihexadecanoyl <-> ADP + 1,2-dihexadecanoyl-sn-glycerol 3-phosphate  (cytosol_0)
   Genes: PP_1636 or PP_2973

285. CDP-diacylglycerol synthetase (n-C16:0), EC 2.7.7.41
   CTP + 1,2-dihexadecanoyl-sn-glycerol 3-phosphate <-> PPi + H+ + CDP-1,2-dihexadecanoylglycerol  (cytosol_0)
   Genes: PP_1596

286. Phosphatidylserine syntase (n-C16:0), EC 2.7.8.8
   L-Serine + CDP-1,2-dihexadecanoylglycerol -> CMP + 2 H+ + phosphatidylserine dihexadecanoyl  (cytosol_0)
   Genes: PP_3664 or PP_4677

287. Phosphatidylserine decarboxylase (n-C16:0), EC 4.1.1.65
   2 H+ + phosphatidylserine dihexadecanoyl <-> CO2 + phosphatidylethanolamine dihexadecanoyl  (cytosol_0)
   Genes: PP_4908

288. FMN-dependent monooxygenase (hexanesulfonate)
   O2 + FMNH2 + hexanesulfonate -> H2O + FMN + H+ + Sulfite + hexanal  (cytosol_0)
   Genes: PP_0238 or PP_3219

289. Undecaprenyl-diphospho-N-acetylmuramoyl-(N-acetylglucosamine)-, EC 6.3.1.2
   ATP + NH3 + Undecaprenyl-diphospho-N-acetylmuramoyl-(N-acetylglucosamine)-L-alanyl-D-glutamyl-L-lysyl-D-alanyl-D-alanine -> ADP + Phosphate + H+ + Undecaprenyl-diphospho-N-acetylmuramoyl-(N-acetylglucosamine)-L-alanyl-D-glutaminyl-L-lysyl-D-alanyl-D-alanine  (cytosol_0)
   Genes: PP_5046

290. guanylate kinase (GMP:dATP)
   H+ + dATP + GMP <-> GDP + dADP  (cytosol_0)
   Genes: PP_5296

291. rxn03282, EC 1.1.1.1
   NAD + 5beta-Cholestane-3alpha,7alpha,26-triol <-> NADH + H+ + 3alpha,7alpha-Dihydroxy-5beta-cholestan-26-al  (cytosol_0)
   Genes: PP_2426 or PP_2049 or PP_4760 or PP_2682 or PP_3839 or PP_2650

292. acyl-CoA dehydrogenase (octanoyl-CoA)
   NADH + H+ + (2E)-Octenoyl-CoA -> NAD + Octanoyl-CoA  (cytosol_0)
   Genes: PP_2216

293. RNA transcription
   -> RNA transcription  (cytosol_0)
   Genes: PP_0447 and PP_4713 and PP_1433 and unknown genes and PP_0387 and PP_0448 and unknown genes and PP_0479 and PP_0008 and PP_1751 and unknown gene

294. rxn02260, EC 3.1.2.4, 6.2.1.-
   ADP + Phosphate + 3-Hydroxypropanoyl-CoA <-> ATP + CoA + H+ + Hydracrylic acid  (cytosol_0)
   Genes: PP_3491 or PP_1412

295. Ferrocytochrome-c:oxygen oxidoreductase, EC 1.7.2.1, 1.9.3.1
   O2 + 4 H+ + 4 Cytochrome c2+ <-> 2 H2O + 4 Cytochrome c3+  (cytosol_0)
   Genes: PP_0103 or PP_0104 or PP_0106

296. N-Methylhexanamide amidohydrolase, EC 3.5.1.39
   H2O + N-Methylhexanamide <-> Methanamine + Hexanoate  (cytosol_0)
   Genes: PP_3298 or PP_1628

297. methylamine:oxygen oxidoreductase (deaminating) (copper-containing), EC 1.4.3.21
   H2O + O2 + Methanamine <-> NH3 + H2O2 + Formaldehyde  (cytosol_0)
   Genes: PP_4155

298. formaldehyde:NAD+ oxidoreductase (mycothiol-formylating), EC 1.2.1.-, 1.2.1.66
   NAD + Formaldehyde + Mycothiol <-> NADH + H+ + S-Formylmycothiol  (cytosol_0)
   Genes: PP_1147 or PP_1989

299. 2 dehydropantoate formaldehyde lyase 3 methyl 2 oxobutanoate forming, EC 2.1.2.11, 4.1.2.12
   2-Dehydropantoate <-> Formaldehyde + 3-Methyl-2-oxobutanoate  (cytosol_0)
   Genes: PP_4822

300. aminopeptidase, EC 3.4.13.18
   H2O + Ala-Leu -> L-Alanine + L-Leucine  (cytosol_0)
   Genes: PP_1590 or PP_0980 or PP_2017

301. Styrene-oxide isomerase, EC 5.3.99.7
   Styrene oxide <-> alpha-Tolualdehyde  (cytosol_0)
   Genes: PP_4828

302. 3',5'-Cyclic-nucleotide 5'-nucleotidohydrolase, EC 3.1.4.17
   H2O + 3',5'-Cyclic nucleotide <-> Nucleoside 5'-phosphate  (cytosol_0)
   Genes: PP_4917

303. Feruloyl-CoA:quinate O-(hydroxycinnamoyl)transferase, EC 2.3.1.99
   Quinate + Feruloyl-CoA <-> CoA + O-Feruloylquinate  (cytosol_0)
   Genes: PP_1202

304. Secondary_alcohol:NAD+ oxidoreductase, EC 1.1.1.1
   NAD + Secondary alcohol <-> NADH + H+ + Ketone  (cytosol_0)
   Genes: PP_2049 or PP_2426 or PP_2650 or PP_3839 or PP_2682 or PP_4760

305. acyl-CoA dehydrogenase (tetradecanoyl-CoA)
   NADH + H+ + (2E)-Tetradecenoyl-CoA -> NAD + Myristoyl-CoA  (cytosol_0)
   Genes: PP_2216

306. FACOAL170(anteiso), EC 6.2.1.3
   ATP + CoA + fa12 -> PPi + AMP + fa12coa  (cytosol_0)
   Genes: PP_4549 or PP_2766 or PP_2038 or PP_4550 or PP_3458 or PP_2709

307. Protein biosynthesis
   -> Protein biosynthesis  (cytosol_0)
   Genes: PP_0689 and PP_0436 and PP_2470 and PP_0389 and PP_0060 and PP_0480 and PP_4877 and PP_0463 and PP_5281 and PP_0478 and PP_1591 and PP_0473 and PP_0466 and PP_0475 and PP_0930 and PP_0688 and PP_1496 and PP_0603 and PP_0453 and PP_0444 and PP_0009 and PP_0455 and PP_0454 and PP_0456 and PP_4874 and PP_0457 and PP_0465 and PP_0468 and PP_0476 and PP_1316 and PP_0467 and (PP_5608 or PP_0977) and PP_2465 and PP_4709 and PP_1608 and PP_1462 and PP_0449 and PP_0464 and PP_0471 and PP_0061 and PP_4794 and PP_0854 and PP_0600 and PP_2467 and PP_0067 and PP_5089 and PP_0461 and PP_0450 and PP_1315 and unknown genes and PP_2468 and PP_5282 and PP_0462 and PP_1465 and PP_4000 and PP_0445 and PP_1911 and PP_4876 and unknown gene and PP_0469 and PP_0458 and PP_2469 and PP_2905 and PP_0477 and PP_0932 and PP_4474 and PP_0470 and PP_5087 and PP_0459 and PP_0931 and PP_1311 and PP_0460 and PP_0472 and PP_1977 and PP_1213 and PP_1097

308. Steryl-ester acylhydrolase, EC 3.1.1.13
   H2O + Steryl ester <-> Carboxylic acid + H+ + Sterol  (cytosol_0)
   Genes: PP_1170

309. Acyl-CoA hydrolase, EC 3.1.2.18, 3.1.2.19, 3.1.2.20
   H2O + Acyl-CoA <-> CoA + Carboxylic acid + 2 H+  (cytosol_0)
   Genes: PP_1466

310. rxn07056, EC 3.5.1.1, 3.5.1.12, 3.5.1.19
   H2O + Amide <-> NH3 + Carboxylic acid  (cytosol_0)
   Genes: (PP_5186 or PP_3571) or PP_0382

311. ATP:anthranilate N-adenylyltransferase, EC 2.7.7.55
   ATP + Anthranilate <-> PPi + H+ + N-Adenylylanthranilate  (cytosol_0)
   Genes: PP_1589

312. isohexadecanoyl-Diacylglycerol kinase, EC 2.7.1.107
   ATP + 1,2-Diisohexadecanoyl-sn-glycerol <-> ADP + 1,2-diisohexadecanoyl-sn-glycerol 3-phosphate  (cytosol_0)
   Genes: PP_1636 or PP_2973

313. isohexadecanoyl-phosphatidate cytidylyltransferase, EC 2.7.7.41
   CTP + 1,2-diisohexadecanoyl-sn-glycerol 3-phosphate <-> PPi + H+ + CDP-1,2-diisohexadecanoylglycerol  (cytosol_0)
   Genes: PP_1596

314. isohexadecanoyl-CDPdiacylglycerol-serine O-phosphatidyltransferase, EC 2.7.8.8
   L-Serine + CDP-1,2-diisohexadecanoylglycerol -> CMP + 2 H+ + Diisohexadecanoylphosphatidylserine  (cytosol_0)
   Genes: PP_4677 or PP_3664

315. isohexadecanoyl-phosphatidylserine decarboxylase, EC 4.1.1.65
   2 H+ + Diisohexadecanoylphosphatidylserine <-> CO2 + Diisohexadecanoylphosphatidylethanolamine  (cytosol_0)
   Genes: PP_4908

316. Lysophospholipase L2 (2-acylglycerophosphoglycerol, n-C14:1), EC 3.1.1.5
   H2O + 2-Acyl-sn-glycero-3-phosphoglycerol tetradec-7-enoyl -> H+ + Glycerophosphoglycerol + tetradecenoate  (cytosol_0)
   Genes: PP_4551 or PP_5161

317. acyl-CoA dehydrogenase (hexadecanoyl-CoA)
   NADH + H+ + (2E)-Hexadecenoyl-CoA -> NAD + Palmitoyl-CoA  (cytosol_0)
   Genes: PP_2216

318. Adenosine 3 5 bisphosphate 3 phosphohydrolase, EC 3.1.3.7
   H2O + Adenosine 3-5-bisphosphate -> Phosphate + AMP  (cytosol_0)
   Genes: PP_0261

319. FMNH2-dependent monooxygenase (butanesulfonate), EC 1.14.14.5
   O2 + FMNH2 + butanesulfonate -> H2O + FMN + H+ + Sulfite + Butanal  (cytosol_0)
   Genes: PP_0238 or PP_3219

320. acyl-CoA dehydrogenase (decanoyl-CoA)
   NADH + H+ + (2E)-Decenoyl-CoA -> NAD + Decanoyl-CoA  (cytosol_0)
   Genes: PP_2216

321. UDPglucosamine 4-epimerase, EC 5.1.3.16
   UDP-glucosamine <-> UDP-galactosamine  (cytosol_0)
   Genes: PP_1803 or PP_0501 or PP_3129 or PP_3206

322. 2-Oxoaldehyde:NAD+ 2-oxidoreductase, EC 1.2.1.23
   H2O + NAD + 2-Oxoaldehyde <-> NADH + 2 H+ + 2-Oxo acid  (cytosol_0)
   Genes: PP_1256 or PP_3602

323. ATP:erythritol 4-phosphotransferase, EC 2.7.1.27
   ATP + Phycite <-> ADP + D-Erythritol 4-phosphate  (cytosol_0)
   Genes: PP_1075

324. rxn04132
   H2O + 5-Hydroxyisourate -> CO2 + H+ + (R)-Allantoin  (cytosol_0)
   Genes: unknown gene

325. ATP:viomycin O-phosphotransferase, EC 2.7.1.103
   ATP + Viomycin <-> ADP + H+ + O-Phosphoviomycin  (cytosol_0)
   Genes: PP_1636 or PP_2973

326. anteisopentadecanoyl-Diacylglycerol kinase, EC 2.7.1.107
   ATP + 1,2-Dianteisopentadecanoyl-sn-glycerol <-> ADP + 1,2-dianteisopentadecanoyl-sn-glycerol 3-phosphate  (cytosol_0)
   Genes: PP_2973 or PP_1636

327. anteisopentadecanoyl-phosphatidate cytidylyltransferase, EC 2.7.7.41
   CTP + 1,2-dianteisopentadecanoyl-sn-glycerol 3-phosphate <-> PPi + H+ + CDP-1,2-dianteisopentadecanoylglycerol  (cytosol_0)
   Genes: PP_1596

328. anteisopentadecanoyl-CDPdiacylglycerol-serine O-phosphatidyltransferase, EC 2.7.8.8
   L-Serine + CDP-1,2-dianteisopentadecanoylglycerol -> CMP + 2 H+ + Dianteisopentadecanoylphosphatidylserine  (cytosol_0)
   Genes: PP_3664 or PP_4677

329. anteisopentadecanoyl-phosphatidylserine decarboxylase, EC 4.1.1.65
   2 H+ + Dianteisopentadecanoylphosphatidylserine <-> CO2 + Dianteisopentadecanoylphosphatidylethanolamine  (cytosol_0)
   Genes: PP_4908

330. Se-Adenosylselenohomocysteine hydrolase, EC 3.3.1.1
   H2O + Se-Adenosylselenohomocysteine <-> Adenosine + Selenohomocysteine  (cytosol_0)
   Genes: PP_2233 or PP_1826 or PP_3806

331. D mannose 6 phosphate aldose ketose isomerase, EC 5.3.1.8
   D-mannose-6-phosphate <-> D-fructose-6-phosphate  (cytosol_0)
   Genes: PP_2071 or PP_4860 or PP_3568 or PP_1277 or PP_1776

332. ADP:D-fructose-6-phosphate 1-phosphotransferase, EC 2.7.1.146
   ADP + D-fructose-6-phosphate <-> AMP + 2 H+ + D-fructose-1,6-bisphosphate  (cytosol_0)
   Genes: PP_2458

333. D glucose 6 phosphate aldose ketose isomerase, EC 5.3.1.9
   D-glucose-6-phosphate <-> D-fructose-6-phosphate  (cytosol_0)
   Genes: PP_1808 or PP_4701

334. beta D fructose 2 6 bisphosphate 2 phosphohydrolase, EC 3.1.3.46
   H2O + D-Fructose 2,6-bisphosphate <-> Phosphate + 2 H+ + D-fructose-6-phosphate  (cytosol_0)
   Genes: PP_1414 or PP_2531

335. Lysophospholipase L2 (2-acylglycerophosphoethanolamine, n-C14:1), EC 3.1.1.5
   H2O + 2-Acyl-sn-glycero-3-phosphoethanolamine tetradec-7-enoyl -> H+ + Glycerophosphoethanolamine + tetradecenoate  (cytosol_0)
   Genes: PP_5161 or PP_4551

336. NAD+:peptide-diphthamide N-(ADP-D-ribosyl)transferase, EC 2.4.2.36
   NAD + Diphthamide <-> H+ + Nicotinamide + EF-2 N-(ADP-D-ribosyl)diphthamide  (cytosol_0)
   Genes: PP_0788

337. DNA-6-O-methylguanine:protein-L-cysteine S-methyltransferase, EC 2.1.1.63
   Protein L-cysteine + DNA containing 6-O-methylguanine <-> Protein S-methyl-L-cysteine + DNA containing guanine  (cytosol_0)
   Genes: PP_1870

338. cyclic-imide amidohydrolase (decyclicizing), EC 3.5.2.16
   H2O + Maleimide <-> H+ + Maleamate  (cytosol_0)
   Genes: PP_4036

339. FACOAL140(ISO), EC 6.2.1.3
   ATP + CoA + fa1 -> PPi + AMP + fa1coa  (cytosol_0)
   Genes: PP_2709 or PP_3458 or PP_4550 or PP_4549 or PP_2038 or PP_2766

340. Dimethylallyl-diphosphate:aspulvinone-E dimethylallyltransferase, EC 2.5.1.35
   2 DMAPP + Aspulvinone E <-> 2 PPi + 2 H+ + Aspulvinone H  (cytosol_0)
   Genes: PP_5318

341. rxn06750, EC 2.4.99.8
   CMP-N-acetylneuraminate + GM2 <-> CMP + H+ + GD2  (cytosol_0)
   Genes: PP_0528

342. FMNH2-dependent monooxygenase (ethanesulfonate)
   O2 + FMNH2 + ethanesulfonate -> H2O + FMN + H+ + Acetaldehyde + Sulfite  (cytosol_0)
   Genes: PP_0238 or PP_3219

343. [Protein]-L-serine epimerase, EC 5.1.1.16
   Protein serine <-> [Protein]-D-serine  (cytosol_0)
   Genes: PP_0736

344. FACOAL170(ISO), EC 6.2.1.3
   ATP + CoA + fa11 -> PPi + AMP + fa11coa  (cytosol_0)
   Genes: PP_4550 or PP_3458 or PP_4549 or PP_2038 or PP_2766 or PP_2709

345. cyclic 2,3-diphosphoglycerate synthase, EC 4.6.1.-
   ATP + DPG <-> ADP + Phosphate + H+ + cDPG  (cytosol_0)
   Genes: PP_1618

346. rxn03881, EC 4.2.1.-
   H2O + 6-Hydroxycyclohex-1-enecarbonyl-CoA <-> 2,6-Dihydroxycyclohexane-1-carboxyl-CoA  (cytosol_0)
   Genes: PP_3358

347. 4-Aminobenzoate carboxy-lyase, EC 4.1.1.24
   H+ + ABEE <-> CO2 + Aniline  (cytosol_0)
   Genes: PP_2552

348. 2-Aminobenzoate carboxy-lyase, EC 4.1.1.24
   H+ + Anthranilate <-> CO2 + Aniline  (cytosol_0)
   Genes: PP_2552

349. CMP N acetylneuraminate alpha N acetylneuraminyl 2 3 beta D galactoside alpha 2 8 N acetylneuraminyltransferase, EC 2.4.99.8
   CMP-N-acetylneuraminate + alpha-N-Acetylneuraminyl-2,3-beta-D-galactosyl-R <-> CMP + H+ + alpha-N-Acetylneuraminyl-2,8-alpha-N-acetylneuraminyl-2,3-beta-D- galactosyl-R  (cytosol_0)
   Genes: PP_0528

350. Lysophospholipase L1 (2-acylglycerophosphoethanolamine, n-C18:0) (periplasm), EC 3.1.1.5
   H2O + H+ + L-2-Lysophosphatidylethanolamine -> Glycerophosphoethanolamine + ocdca  (cytosol_0)
   Genes: PP_4551 or PP_5161

351. S-Methyl-3-phospho-1-thio-D-glycerate phosphohydrolase, EC 3.1.3.14
   H2O + S-Methyl-3-phospho-1-thio-D-glycerate <-> Phosphate + H+ + S-Methyl-1-thio-D-glycerate  (cytosol_0)
   Genes: PP_0094 or PP_0416

352. Lysolecithin 2,3-acylmutase, EC 5.4.1.1
   3-Lysolecithin <-> 2-Lysolecithin  (cytosol_0)
   Genes: PP_4716

353. FACOAL150(ISO), EC 6.2.1.3
   ATP + CoA + fa3 -> PPi + AMP + fa3coa  (cytosol_0)
   Genes: PP_2709 or PP_4550 or PP_3458 or PP_4549 or PP_2038 or PP_2766

354. Dihydrolipoamide:NAD+ oxidoreductase, EC 1.8.1.4
   NAD + Dihydrolipoamide <-> NADH + H+ + Lipoamide  (cytosol_0)
   Genes: PP_4404 or PP_5366 or PP_4187

355. UDPgalactose D galactosyl 1 4 beta D glucosyl R beta 1 3 galactosyltransferase, EC 2.4.1.179
   UDP-galactose + D-Galactosyl-1,4-beta-D-glucosyl-R <-> UDP + D-Galactosyl-1,3-beta-D-galactosyl-1,4-beta-D-glucosyl-R  (cytosol_0)
   Genes: PP_1604

356. Lysophospholipase L2 (2-acylglycerophosphotidate, n-C14:1), EC 3.1.1.5
   H2O + 2-tetradec-7-enoyl-sn-glycerol 3-phosphate -> 2 H+ + Glycerol-3-phosphate + tetradecenoate  (cytosol_0)
   Genes: PP_5161 or PP_4551

357. diacylglycerol kinase (n-C12:0), EC 2.7.1.107
   ATP + 1,2-Diacyl-sn-glycerol didodecanoyl <-> ADP + 1,2-didodecanoyl-sn-glycerol 3-phosphate  (cytosol_0)
   Genes: PP_1636 or PP_2973

358. CDP-diacylglycerol synthetase (n-C12:0), EC 2.7.7.41
   CTP + 1,2-didodecanoyl-sn-glycerol 3-phosphate <-> PPi + H+ + CDP-1,2-didodecanoylglycerol  (cytosol_0)
   Genes: PP_1596

359. Phosphatidylserine syntase (n-C12:0), EC 2.7.8.8
   L-Serine + CDP-1,2-didodecanoylglycerol -> CMP + 2 H+ + phosphatidylserine didodecanoyl  (cytosol_0)
   Genes: PP_3664 or PP_4677

360. Phosphatidylserine decarboxylase (n-C12:0), EC 4.1.1.65
   2 H+ + phosphatidylserine didodecanoyl <-> CO2 + phosphatidylethanolamine didodecanoyl  (cytosol_0)
   Genes: PP_4908

361. FMNH2-dependent monooxygenase, EC 1.14.14.5
   O2 + FMNH2 + Isethionate -> H2O + FMN + H+ + Sulfite + Glycolaldehyde  (cytosol_0)
   Genes: PP_0238 or PP_3219

362. Undecaprenyl-diphospho-N-acetylmuramoyl-(N-acetylglucosamine)-, EC 6.3.1.2
   ATP + NH3 + Undecaprenyl-diphospho-N-acetylmuramoyl--N-acetylglucosamine-L-ala-D-glu-meso-2-6-diaminopimeloyl-D-ala-D-ala -> ADP + Phosphate + H+ + Undecaprenyl-diphospho-N-acetylmuramoyl-(N-acetylglucosamine)-L-alanyl-D-glutaminyl-meso-2,6-diaminopimeloyl-D-alanyl-D-alanine  (cytosol_0)
   Genes: PP_5046

363. acyl-CoA dehydrogenase (dodecanoyl-CoA)
   NADH + H+ + (2E)-Dodecenoyl-CoA -> NAD + Lauroyl-CoA  (cytosol_0)
   Genes: PP_2216

364. adenylate kinase (Inorganic triphosphate)
   AMP + Triphosphate <-> ADP + PPi  (cytosol_0)
   Genes: PP_1506

365. rxn04133
   H2O + 5-Hydroxyisourate -> CO2 + H+ + Allantoin  (cytosol_0)
   Genes: unknown gene

366. Acetamide amidohydrolase, EC 3.5.1.4
   H2O + Acetamide -> NH3 + Acetate  (cytosol_0)
   Genes: PP_0382 or PP_3846 or PP_4463 or PP_0859

367. hydrogen peroxide reductase (thioredoxin), EC 1.11.1.-
   H2O2 + trdrd -> 2 H2O + trdox  (cytosol_0)
   Genes: PP_5215 or PP_4236 or PP_1646 or PP_1759

368. protein dithiol NADP plus oxidoreductase, EC 1.8.1.8
   NADP + Protein dithiol <-> NADPH + H+ + Protein disulfide  (cytosol_0)
   Genes: PP_0561 or PP_4235

369. Cystathionine L-homocysteine-lyase (deaminating), EC 4.4.1.8
   H2O + Cystathionine -> NH3 + Pyruvate + Homocysteine  (cytosol_0)
   Genes: PP_4348

370. Ferredoxin:NADP+ oxidoreductase, EC 1.18.1.2
   NADP + H+ + Reducedferredoxin <-> NADPH + Oxidizedferredoxin  (cytosol_0)
   Genes: PP_1638 or PP_4646

371. FADH2 NAD plus oxidoreductase, EC 1.5.1.37
   NADH + FAD + 2 H+ <-> NAD + FADH2  (cytosol_0)
   Genes: PP_2928

372. 2-Methylpropanoyl-CoA:oxygen 2,3-oxidoreductase, EC 1.3.99.2
   O2 + 2 Isobutyryl-CoA -> 2 H2O + 2 Methacrylyl-CoA  (cytosol_0)
   Genes: PP_3638

373. isotetradecanoyl-Diacylglycerol kinase, EC 2.7.1.107
   ATP + 1,2-Diisotetradecanoyl-sn-glycerol <-> ADP + 1,2-diisotetradecanoyl-sn-glycerol 3-phosphate  (cytosol_0)
   Genes: PP_2973 or PP_1636

374. isotetradecanoyl-phosphatidate cytidylyltransferase, EC 2.7.7.41
   CTP + 1,2-diisotetradecanoyl-sn-glycerol 3-phosphate <-> PPi + H+ + CDP-1,2-diisotetradecanoylglycerol  (cytosol_0)
   Genes: PP_1596

375. isotetradecanoyl-CDPdiacylglycerol-serine O-phosphatidyltransferase, EC 2.7.8.8
   L-Serine + CDP-1,2-diisotetradecanoylglycerol -> CMP + 2 H+ + Diisotetradecanoylphosphatidylserine  (cytosol_0)
   Genes: PP_3664 or PP_4677

376. isotetradecanoyl-phosphatidylserine decarboxylase, EC 4.1.1.65
   2 H+ + Diisotetradecanoylphosphatidylserine <-> CO2 + Diisotetradecanoylphosphatidylethanolamine  (cytosol_0)
   Genes: PP_4908

377. rxn06759, EC 2.4.99.8
   CMP-N-acetylneuraminate + GM1 <-> CMP + H+ + GD1b  (cytosol_0)
   Genes: PP_0528

378. S-Alkyl-L-cysteine S-oxide alkyl-sulfenate-lyase, EC 4.4.1.4
   S-Alkyl-L-cysteine S-oxide <-> Dehydroalanine + Alkyl sulfenate  (cytosol_0)
   Genes: PP_4348

379. 3-Hydroxy-2-methylpropanoyl-CoA hydrolase, EC 3.1.2.4
   H2O + 3-Hydroxyisobutyryl-CoA <-> CoA + 2 H+ + 3-Hydroxyisobutyrate  (cytosol_0)
   Genes: PP_1412 or PP_3491

380. 3-Hydroxy-2-methylpropanoate:NAD+ oxidoreductase, EC 1.1.1.31
   NAD + 3-Hydroxyisobutyrate <-> NADH + H+ + 3-Oxo-2-methylpropanoate  (cytosol_0)
   Genes: PP_4666 or (PP_2047 or PP_2136) or PP_4666

381. 2-Methyl-3-oxopropanoate:NAD+ oxidoreductase (CoA-propanoylating), EC 1.2.1.27
   NAD + CoA + 3-Oxo-2-methylpropanoate <-> NADH + CO2 + Propionyl-CoA  (cytosol_0)
   Genes: PP_4667

382. diacylglycerol kinase (n-C14:0), EC 2.7.1.107
   ATP + 1,2-Diacyl-sn-glycerol ditetradecanoyl <-> ADP + 1,2-ditetradecanoyl-sn-glycerol 3-phosphate  (cytosol_0)
   Genes: PP_2973 or PP_1636

383. CDP-diacylglycerol synthetase (n-C14:0), EC 2.7.7.41
   CTP + 1,2-ditetradecanoyl-sn-glycerol 3-phosphate <-> PPi + H+ + CDP-1,2-ditetradecanoylglycerol  (cytosol_0)
   Genes: PP_1596

384. Phosphatidylserine syntase (n-C14:0), EC 2.7.8.8
   L-Serine + CDP-1,2-ditetradecanoylglycerol -> CMP + 2 H+ + phosphatidylserine ditetradecanoyl  (cytosol_0)
   Genes: PP_3664 or PP_4677

385. Phosphatidylserine decarboxylase (n-C14:0), EC 4.1.1.65
   2 H+ + phosphatidylserine ditetradecanoyl <-> CO2 + phosphatidylethanolamine ditetradecanoyl  (cytosol_0)
   Genes: PP_4908

386. Amylomaltase (maltohexaose), EC 2.4.1.25
   Maltose + Maltohexaose <-> D-Glucose + Maltoheptaose  (cytosol_0)
   Genes: PP_4052

387. D glucose aldose ketose isomerase, EC 5.3.1.5
   D-Glucose <-> D-Fructose  (cytosol_0)
   Genes: PP_1808 or PP_4701

388. 4-(phosphonooxy)threonine:NAD oxidoreductase, EC 1.1.1.262
   NAD + 4-(Phosphonooxy)-threonine <-> NADH + CO2 + 3-Amino-2-oxopropyl phosphate  (cytosol_0)
   Genes: PP_0402

389. diacylglycerol kinase (n-C16:1), EC 2.7.1.107
   ATP + 1,2-Diacyl-sn-glycerol dihexadec-9-enoyl <-> ADP + 1,2-dihexadec-9-enoyl-sn-glycerol 3-phosphate  (cytosol_0)
   Genes: PP_2973 or PP_1636

390. CDP-diacylglycerol synthetase (n-C16:1), EC 2.7.7.41
   CTP + 1,2-dihexadec-9-enoyl-sn-glycerol 3-phosphate <-> PPi + H+ + CDP-1,2-dihexadec-9-enoylglycerol  (cytosol_0)
   Genes: PP_1596

391. Phosphatidylserine syntase (n-C16:1), EC 2.7.8.8
   L-Serine + CDP-1,2-dihexadec-9-enoylglycerol -> CMP + 2 H+ + phosphatidylserine dihexadec-9-enoyl  (cytosol_0)
   Genes: PP_4677 or PP_3664

392. Phosphatidylserine decarboxylase (n-C16:1), EC 4.1.1.65
   2 H+ + phosphatidylserine dihexadec-9-enoyl <-> CO2 + phosphatidylethanolamine dihexadec-9enoyl  (cytosol_0)
   Genes: PP_4908

393. rxn11584, EC 3.1.8.1
   H2O + Aryl dialkyl phosphate <-> H+ + Phenol + Dialkyl phosphate  (cytosol_0)
   Genes: PP_2208

394. LPS heptose kinase I (LPS core synthesis)
   heptosyl-heptosyl-kdo2-lipidA + ATP -> phospho-heptosyl-heptosyl-kdo2-lipidA + ADP + 4 H+  (cytosol_0)
   Genes: unknown gene

395. heptosyltransferase III (LPS core synthesis)
   phospho-heptosyl-heptosyl-kdo2-lipidA + ADP-L-glycero-D-manno-heptose -> heptosyl-phospho-heptosyl-heptosyl-kdo2-lipidA + ADP  (cytosol_0)
   Genes: unknown gene

396. LPS heptose kinase II (LPS core synthesis)
   ATP + heptosyl-phospho-heptosyl-heptosyl-kdo2-lipidA -> H+ + ADP + phospho-heptosyl-phospho-heptosyl-heptosyl-kdo2-lipidA  (cytosol_0)
   Genes: unknown gene

397. 3-deoxy-D-manno-octulosonic acid transferase III (LPS core biosynthesis)
   CMP-KDO + phospho-heptosyl-phospho-heptosyl-heptosyl-kdo2-lipidA <-> CMP + H+ + kdo-phospho-heptosyl-phospho-heptosyl-heptosyl-kdo2-lipidA  (cytosol_0)
   Genes: PP_3016

398. rhamnosyltransferase I (LPS core biosynthesis)
   dTDP-rhamnose + kdo-phospho-heptosyl-phospho-heptosyl-heptosyl-kdo2-lipidA + 4 H+ -> dTDP + inner core oligosaccharide lipid A  (cytosol_0)
   Genes: unknown gene

399. glucosyltransferase I (LPS core synthesis)
   UDP-glucose + inner core oligosaccharide lipid A <-> UDP + 4 H+ + glucosyl-inner core oligosaccharide lipid A  (cytosol_0)
   Genes: PP_0343

400. galactosyltransferase I (LPS core synthesis)
   UDP-glucose + glucosyl-inner core oligosaccharide lipid A -> UDP + galactosyl-glucosyl-inner core oligosaccharide lipid A  (cytosol_0)
   Genes: unknown gene

401. glucosyltransferase II (LPS core synthesis)
   UDP-glucose + galactosyl-glucosyl-inner core oligosaccharide lipid A -> UDP + glucosyl-galactosyl-glucosyl-inner core oligosaccharide lipid A  (cytosol_0)
   Genes: unknown gene

402. glucosyltransferase III (LPS core synthesis)
   UDP-glucose + glucosyl-galactosyl-glucosyl-inner core oligosaccharide lipid A -> UDP + glucosyl-glucosyl-galactosyl-glucosyl-inner core oligosaccharide lipid A  (cytosol_0)
   Genes: unknown gene

403. heptosyltransferase IV (LPS core synthesis)
   ADP-L-glycero-D-manno-heptose + glucosyl-glucosyl-galactosyl-glucosyl-inner core oligosaccharide lipid A -> core oligosaccharide lipid A + ADP  (cytosol_0)
   Genes: unknown gene

404. 2-octaprenyl-6-methoxyphenol hydroxylase
   2-Octaprenyl-6-methoxyphenol + O2 -> 2-Octaprenyl-6-methoxy-1,4-benzoquinone + H2O  (cytosol_0)
   Genes: unknown gene

405. trans-hexaprenyltranstransferase, EC 2.5.1.-, 2.5.1.30
   Isopentenyldiphosphate + all-trans-Hexaprenyl diphosphate -> H+ + all-trans-Heptaprenyl diphosphate + PPi  (cytosol_0)
   Genes: unknown gene

406. 2-octaprenylphenol hydroxylase
   O2 + 2 2-Octaprenylphenol -> 2 2-Octaprenyl-6-hydroxyphenol  (cytosol_0)
   Genes: unknown gene

407. 2C methyl D erythritol 2 4 cyclodiphosphate dehydratase
   2-C-methyl-D-erythritol2-4-cyclodiphosphate + H+ + NADH -> H2O + 1-Hydroxy-2-methyl-2-butenyl 4-diphosphate + NAD  (cytosol_0)
   Genes: unknown gene

408. glycogen synthase (ADPGlc), EC 2.4.1.21
   ADPglucose + glycogen(n-1) <-> ADP + Glycogen  (cytosol_0)
   Genes: PP_4050

409. 1 4 alpha glucan branching enzyme
   Phosphate + Glycogen <-> Glucose-1-phosphate + glycogen(n-1)  (cytosol_0)
   Genes: PP_5041